Cardiolipin Biosynthesis CL(i-13:0/i-12:0/a-25:0/a-17:0)[rac] (SMP0376731)

Organism: Homo sapiens
Category: Metabolite Pathway / Metabolic

Reactions among these elements:
1. Dihydroxyacetone phosphate + NADH => Glycerol 3-phosphate + NAD; enzyme: Glycerol-3-phosphate dehydrogenase [NAD(+)], cytoplasmic (GPD1)
2. Isotridecanoyl-CoA + Glycerol 3-phosphate => Coenzyme A + LysoPA(i-13:0/0:0); enzyme: Glycerol-3-phosphate acyltransferase (GPAM)
3. LysoPA(i-13:0/0:0) + Isododecanoyl-CoA => PA(i-13:0/i-12:0) + Coenzyme A; enzyme: 1-Acyl-sn-glycerol-3-phosphate acyltransferase epsilon (AGPAT5)
4. Cytidine triphosphate + PA(i-13:0/i-12:0) => Pyrophosphate + CDP-DG(i-13:0/i-12:0); enzyme: Phosphatidate cytidylyltransferase 2 (CDS2)
5. CDP-DG(i-13:0/i-12:0) + Glycerol 3-phosphate => PGP(i-13:0/i-12:0) + Cytidine monophosphate; enzyme: CDP-diacylglycerol--glycerol-3-phosphate 3-phosphatidyltransferase, mitochondrial (PGS1)

Proteins:
Glycerol-3-phosphate dehydrogenase [NAD(+)], cytoplasmic (GPD1, P21695); 1-Acyl-sn-glycerol-3-phosphate acyltransferase epsilon (AGPAT5, Q9NUQ2); Phosphatidate cytidylyltransferase 2 (CDS2, O95674); CDP-diacylglycerol--glycerol-3-phosphate 3-phosphatidyltransferase, mitochondrial (PGS1, Q32NB8); Phosphatidylglycerophosphatase and protein-tyrosine phosphatase 1 (PTPMT1, Q8WUK0); Cardiolipin synthase (CRLS1, Q9UJA2); Glycerol-3-phosphate acyltransferase

Genes in the diagram:
GPAM

Metabolites:
CDP-DG(a-25:0/a-17:0); CDP-DG(i-13:0/i-12:0); Coenzyme A; Cytidine monophosphate; Cytidine triphosphate; Dihydroxyacetone phosphate; Glycerol 3-phosphate; Hydrogen Ion; Isododecanoyl-CoA; Isotridecanoyl-CoA; LysoPA(i-13:0/0:0); NAD; NADH; PA(i-13:0/i-12:0); PG(16:0/16:0); PGP(i-13:0/i-12:0); Phosphate; Pyrophosphate; Water

Summary:
Cardiolipin (CL) is an important component of the inner mitochondrial membrane where it constitutes about 20% of the total lipid composition. It is essential for the optimal function of numerous enzymes that are involved in mitochondrial energy metabolism (Wikipedia). Cardiolipin biosynthesis occurs mainly in the mitochondria, but there also exists an alternative synthesis route for CDP-diacylglycerol that takes place in the endoplasmic reticulum. This second route may supplement this pathway. All membrane-localized enzymes are coloured dark green in the image. First, dihydroxyacetone phosphate (or glycerone phosphate) from glycolysis is used by the cytosolic enzyme glycerol-3-phosphate dehydrogenase [NAD(+)] to synthesize sn-glycerol 3-phosphate. Second, the mitochondrial outer membrane enzyme glycerol-3-phosphate acyltransferase esterifies an acyl-group to the sn-1 position of sn-glycerol 3-phosphate to form 1-acyl-sn-glycerol 3-phosphate (lysophosphatidic acid or LPA). Third, the enzyme 1-acyl-sn-glycerol-3-phosphate acyltransferase converts LPA into phosphatidic acid (PA or 1,2-diacyl-sn-glycerol 3-phosphate) by esterifying an acyl-group to the sn-2 position of the glycerol backbone. PA is then transferred to the inner mitochondrial membrane to continue cardiolipin synthesis. Fourth, magnesium-dependent phosphatidate cytidylyltransferase catalyzes the conversion of PA into CDP-diacylglycerol. Fifth, CDP-diacylglycerol--glycerol-3-phosphate 3-phosphatidyltransferase synthesizes phosphatidylglycerophosphate (PGP). Sixth, phosphatidylglycerophosphatase and protein-tyrosine phosphatase dephosphorylates PGP to form phosphatidylglycerol (PG). Last, cardiolipin synthase catalyzes the synthesis of cardiolipin by transferring a phosphatidyl group from a second CDP-diacylglycerol to PG. It requires a divalent metal cation cofactor.

References:
PMID 16678169, PMID 21173190, PMID 22409430, PMID 18238778, PMID 24549054, PMID 7772607, PMID 14702039, PMID 17974005